Bacteroides thetaiotaomicron 7330 (maitevs/proyecto_redes): Hyaluronan metabolism
Organism: Bacteroides thetaiotaomicron
3 reactions.
The model file names no subsystems; reactions are grouped by the subsystem or pathway that their identifiers have in BiGG, VMH, KEGG or MetaCyc, so a group may be only a fragment of its pathway.

1. Beta-glucuronidase, hyaluronan degradation, periplasmatic (GLCAASE8epp)
   Water + Hyaluronan -> D-glucuronate + Hyaluronan degradation product 1  (periplasm)

2. Beta-N-acetylhexosaminidase, hyaluronan degradation, periplasmatic (NACHEX27epp)
   Water + Hyaluronan degradation product 1 -> N-acetyl-D-glucosamine + Hyaluronan biosynthesis, precursor 1  (periplasm)

3. Beta-glucuronidase, hyaluronan degradation, periplasmatic (GLCAASE9epp)
   2 Water + Hyaluronan biosynthesis, precursor 1 -> N-acetyl-D-glucosamine + D-glucuronate  (periplasm)